One subsystem of ecModel_batch_curated (Yeast-Species-GEMs, ec_yHMPu5000034710_Kluyveromyces_dobzhanskii_GEM), a genome-scale metabolic model of an organism that the file does not name: 13 reactions and 11 genes.

1. 2-hexaprenyl-6-methoxyphenol monooxygenase (No1)
   2-hexaprenyl-6-methoxyphenol [mitochondrion] + oxygen [mitochondrion] + 5.6689e-06 prot_A0A0A8L1B3 [cytoplasm] + 5.6689e-06 prot_A0A0A8L3K3 [cytoplasm] + 5.6689e-06 prot_A0A0A8L3V4 [cytoplasm] + 5.6689e-06 prot_A0A0A8L457 [cytoplasm] + 5.6689e-06 prot_A0A0A8L5D4 [cytoplasm] + 5.6689e-06 prot_A0A0A8L744 [cytoplasm] + 5.6689e-06 prot_A0A0A8L7P2 [cytoplasm] => 2-hexaprenyl-6-methoxy-1,4-benzoquinone [mitochondrion] + H2O [mitochondrion]
   Genes: A0A0A8L744_9SACH and A0A0A8L1B3_9SACH and A0A0A8L3V4_9SACH and A0A0A8L457_9SACH and A0A0A8L5D4_9SACH and A0A0A8L3K3_9SACH and A0A0A8L7P2_9SACH

2. 2-hexaprenyl-6-methoxy-1,4-benzoquinone methyltransferase (No1)
   2-hexaprenyl-6-methoxy-1,4-benzoquinone [mitochondrion] + S-adenosyl-L-methionine [mitochondrion] + 3.9683e-05 prot_A0A0A8L1B3 [cytoplasm] + 3.9683e-05 prot_A0A0A8L3K3 [cytoplasm] + 3.9683e-05 prot_A0A0A8L3V4 [cytoplasm] + 3.9683e-05 prot_A0A0A8L457 [cytoplasm] + 3.9683e-05 prot_A0A0A8L5D4 [cytoplasm] + 3.9683e-05 prot_A0A0A8L744 [cytoplasm] + 3.9683e-05 prot_A0A0A8L7P2 [cytoplasm] => 2-hexaprenyl-6-methoxy-3-methyl-1,4-benzoquinone [mitochondrion] + H+ [mitochondrion] + S-adenosyl-L-homocysteine [mitochondrion]
   Genes: A0A0A8L744_9SACH and A0A0A8L1B3_9SACH and A0A0A8L3V4_9SACH and A0A0A8L457_9SACH and A0A0A8L5D4_9SACH and A0A0A8L3K3_9SACH and A0A0A8L7P2_9SACH

3. quinone oxidoreductase (No1)
   2-hexaprenyl-6-methoxy-3-methyl-1,4-benzoquinone [mitochondrion] + H+ [mitochondrion] + NADH [mitochondrion] + oxygen [mitochondrion] + 0.00020425 prot_A0A0A8L1B3 [cytoplasm] + 0.00020425 prot_A0A0A8L3K3 [cytoplasm] + 0.00020425 prot_A0A0A8L3V4 [cytoplasm] + 0.00020425 prot_A0A0A8L457 [cytoplasm] + 0.00020425 prot_A0A0A8L5D4 [cytoplasm] + 0.00020425 prot_A0A0A8L744 [cytoplasm] + 0.00020425 prot_A0A0A8L7P2 [cytoplasm] => 2-hexaprenyl-5-hydroxy-6-methoxy-3-methyl-1,4-benzoquinone [mitochondrion] + H2O [mitochondrion] + NAD [mitochondrion]
   Genes: A0A0A8L744_9SACH and A0A0A8L1B3_9SACH and A0A0A8L3V4_9SACH and A0A0A8L457_9SACH and A0A0A8L5D4_9SACH and A0A0A8L3K3_9SACH and A0A0A8L7P2_9SACH

4. hexaprenyldihydroxybenzoate methyltransferase (No1)
   2-hexaprenyl-5-hydroxy-6-methoxy-3-methyl-1,4-benzoquinone [mitochondrion] + H+ [mitochondrion] + S-adenosyl-L-methionine [mitochondrion] + 3.9683e-05 prot_A0A0A8L1B3 [cytoplasm] + 3.9683e-05 prot_A0A0A8L3K3 [cytoplasm] + 3.9683e-05 prot_A0A0A8L3V4 [cytoplasm] + 3.9683e-05 prot_A0A0A8L457 [cytoplasm] + 3.9683e-05 prot_A0A0A8L5D4 [cytoplasm] + 3.9683e-05 prot_A0A0A8L744 [cytoplasm] + 3.9683e-05 prot_A0A0A8L7P2 [cytoplasm] => S-adenosyl-L-homocysteine [mitochondrion] + ubiquinol-6 [mitochondrion]
   Genes: A0A0A8L744_9SACH and A0A0A8L1B3_9SACH and A0A0A8L3V4_9SACH and A0A0A8L457_9SACH and A0A0A8L5D4_9SACH and A0A0A8L3K3_9SACH and A0A0A8L7P2_9SACH

5. hydroxybenzoate octaprenyltransferase (No1)
   4-hydroxybenzoate [mitochondrion] + hexaprenyl diphosphate [mitochondrion] + 8.4175e-05 prot_A0A0A8LA89 [cytoplasm] => 3-hexaprenyl-4-hydroxybenzoic acid [mitochondrion] + diphosphate [mitochondrion]
   Genes: A0A0A8LA89_9SACH

6. S-adenosyl-L-methionine:3-hexaprenyl-4,5-dihydroxylate O-methyltransferase (No1)
   3-hexaprenyl-4,5-dihydroxybenzoic acid [mitochondrion] + S-adenosyl-L-methionine [mitochondrion] + 3.9683e-05 prot_A0A0A8L1B3 [cytoplasm] + 3.9683e-05 prot_A0A0A8L3K3 [cytoplasm] + 3.9683e-05 prot_A0A0A8L3V4 [cytoplasm] + 3.9683e-05 prot_A0A0A8L457 [cytoplasm] + 3.9683e-05 prot_A0A0A8L5D4 [cytoplasm] + 3.9683e-05 prot_A0A0A8L744 [cytoplasm] + 3.9683e-05 prot_A0A0A8L7P2 [cytoplasm] => 3-hexaprenyl-4-hydroxy-5-methoxybenzoic acid [mitochondrion] + H+ [mitochondrion] + S-adenosyl-L-homocysteine [mitochondrion]
   Genes: A0A0A8L744_9SACH and A0A0A8L1B3_9SACH and A0A0A8L3V4_9SACH and A0A0A8L457_9SACH and A0A0A8L5D4_9SACH and A0A0A8L3K3_9SACH and A0A0A8L7P2_9SACH

7. 2-aminoadipate transaminase, EC 2.6.1.39, 2.6.1.57, 2.6.1.7
   2-oxoadipic acid + L-glutamate => 2-oxoglutarate + L-2-aminoadipate  (cytoplasm)
   Genes: A0A0A8L7B9_9SACH or A0A0A8LC42_9SACH or A0A0A8LB13_9SACH

8. phenylalanine transaminase, EC 2.6.1.39, 2.6.1.57
   2-oxoglutarate + L-phenylalanine => keto-phenylpyruvate + L-glutamate  (cytoplasm)
   Genes: A0A0A8LC42_9SACH

9. phenylalanine transaminase (reversible), EC 2.6.1.39, 2.6.1.57
   keto-phenylpyruvate + L-glutamate => 2-oxoglutarate + L-phenylalanine  (cytoplasm)
   Genes: A0A0A8LC42_9SACH

10. tryptophan transaminase, EC 2.6.1.39, 2.6.1.57
   2-oxoglutarate + L-tryptophan => indole-3-pyruvate + L-glutamate  (cytoplasm)
   Genes: A0A0A8LC42_9SACH

11. tyrosine transaminase, EC 2.6.1.39, 2.6.1.57
   3-(4-hydroxyphenyl)pyruvate + L-glutamate => 2-oxoglutarate + L-tyrosine  (cytoplasm)
   Genes: A0A0A8LC42_9SACH

12. 2-aminoadipate transaminase (reversible), EC 2.6.1.39, 2.6.1.57, 2.6.1.7
   2-oxoglutarate + L-2-aminoadipate => 2-oxoadipic acid + L-glutamate  (cytoplasm)
   Genes: A0A0A8L7B9_9SACH or A0A0A8LC42_9SACH or A0A0A8LB13_9SACH

13. tyrosine transaminase (reversible), EC 2.6.1.39, 2.6.1.57
   2-oxoglutarate + L-tyrosine => 3-(4-hydroxyphenyl)pyruvate + L-glutamate  (cytoplasm)
   Genes: A0A0A8LC42_9SACH

Subsystem: Ubiquinone and other terpenoid-quinone biosynthesis